Path2Models BMID000000141695: Lipoic acid metabolism
Organism: Rickettsia rickettsii str. Hino
4 reactions and 2 genes.
The model assigns no subsystems; reactions are grouped by the KEGG pathway of their KEGG reaction, so a group may be only a fragment of its pathway. Arrows are two-way because the pipeline did not curate directions.

1. protein N6-(octanoyl)lysine:sulfur sulfurtransferase (MNXR60506_i), EC 2.8.1.8
   2 5'-deoxyadenosine + 2 L-methionine zwitterion + a [lipoyl-carrier protein] N6-lipoyl-L-lysine <-> 2 S-adenosyl-L-methionine + Protein N6-(octanoyl)lysine + 2 a sulfur acceptor  (intracellular)
   Genes: RPJ_06305

2. octanoyl-[acp]:protein N6-octanoyltransferase (MNXR48828_i), EC 2.3.1.181
   apoprotein + octanoyl-[acyl-carrier protein] <-> Protein N6-(octanoyl)lysine + holo-[acyl-carrier protein]  (intracellular)
   Genes: RPJ_07465

3. lipoyl-[acp]:protein N6-lipoyltransferase (MNXR60508_i), EC 2.3.1.181
   holo-[acyl-carrier protein] + a [lipoyl-carrier protein] N6-lipoyl-L-lysine <-> Lipoyl-[acp] + apoprotein  (intracellular)
   Genes: RPJ_07465

4. octanoyl-[acp]:sulfur sulfurtransferase (MNXR60507_i), EC 2.8.1.8
   2 5'-deoxyadenosine + 2 L-methionine zwitterion + Lipoyl-[acp] <-> 2 S-adenosyl-L-methionine + 2 a sulfur acceptor + octanoyl-[acyl-carrier protein]  (intracellular)
   Genes: RPJ_06305

Genes: RPJ_06305, RPJ_07465